# Monobactam biosynthesis - Prochlorococcus marinus MIT 9312
KEGG pathway pmi00261
Organism: Prochlorococcus marinus MIT 9312 (Prokaryotes > Bacteria > Cyanobacteriota > Prochlorococcus)
The steps and any description are KEGG's general ones. This genome's genes are matched to them by orthology.
Class: Metabolism > Biosynthesis of other secondary metabolites

Reactions:
* L-Aspartate => 4-Phospho-L-aspartate. ATP + L-Aspartate <=> ADP + 4-Phospho-L-aspartate (R00480, EC 2.7.2.4). Catalysed by aspartate kinase: PMT9312_1740.
* Sulfate => Adenylyl sulfate. ATP + Sulfate <=> Diphosphate + Adenylyl sulfate (R00529, EC 2.7.7.4). Catalysed by sulfate adenylyltransferase: PMT9312_0229.
* Pyruvate + L-Aspartate 4-semialdehyde => (2S,4S)-4-Hydroxy-2,3,4,5-tetrahydrodipicolinate. L-Aspartate 4-semialdehyde + Pyruvate <=> (2S,4S)-4-Hydroxy-2,3,4,5-tetrahydrodipicolinate + H2O (R10147, EC 4.3.3.7). Catalysed by 4-hydroxy-tetrahydrodipicolinate synthase: PMT9312_1745.
* (2S,4S)-4-Hydroxy-2,3,4,5-tetrahydrodipicolinate => 2,3,4,5-Tetrahydrodipicolinate. 2,3,4,5-Tetrahydrodipicolinate + NAD+ + H2O <=> (2S,4S)-4-Hydroxy-2,3,4,5-tetrahydrodipicolinate + NADH + H+ (R04198, EC 1.17.1.8). Catalysed by 4-hydroxy-tetrahydrodipicolinate reductase: PMT9312_0968.
* (2S,4S)-4-Hydroxy-2,3,4,5-tetrahydrodipicolinate => 2,3,4,5-Tetrahydrodipicolinate. 2,3,4,5-Tetrahydrodipicolinate + NADP+ + H2O <=> (2S,4S)-4-Hydroxy-2,3,4,5-tetrahydrodipicolinate + NADPH + H+ (R04199, EC 1.17.1.8). Catalysed by 4-hydroxy-tetrahydrodipicolinate reductase: PMT9312_0968.

Other genes on the map:
* PMT9312_1746: aspartate semialdehyde dehydrogenase [K00133; EC 1.2.1.11]
